Amino sugar and nucleotide sugar metabolism in Saccharomyces cerevisiae
Subsystem of Saccharomyces cerevisiae-O-971.6200882588859 (SandraCastilloPriego/CarveFungi), a genome-scale metabolic model of Saccharomyces cerevisiae. It holds 7 reactions and 13 genes.
The model file names no subsystems; reactions are grouped by the subsystem or pathway that their identifiers have in BiGG, VMH, KEGG or MetaCyc, so a group may be only a fragment of its pathway.

1. NADH:ferricytochrome-b5 oxidoreductase (1.6.2.2) (UF00793_M)
   2 ferricytochrome b5 + NADH(2-) <=> 2 ferrocytochrome b5 + H+ + NAD(1-)  (mitochondrion)
   Genes: NP_012772.1 or NP_013623.1

2. ATP:D-glucosamine 6-phosphotransferase (2.7.1.1|2.7.1.8) (UF01275_C)
   ATP(4-) + D-glucosamine(1+) => ADP(3-) + alpha-D-glucosamine 6-phosphate + H+  (cytosol)
   Genes: NP_011261.1 or NP_010804.3 or NP_116711.3 or NP_009890.1

3. acetyl-CoA:D-glucosamine-6-phosphate N-acetyltransferase (2.3.1.4) (UF01014_C)
   acetyl-CoA(4-) + alpha-D-glucosamine 6-phosphate <=> N-acetyl-D-glucosamine 6-phosphate + coenzyme A(4-) + H+  (cytosol)
   Genes: NP_116637.1

4. N-Acetyl-D-glucosamine 1-phosphate 1.6-phosphomutase (5.4.2.3) (UF02228_C)
   N-acetyl-D-glucosamine 6-phosphate <=> N-acetyl-alpha-D-glucosamine 1-phosphate(2-)  (cytosol)
   Genes: NP_010856.1

5. UTP:N-acetyl-D-glucosamine-1-phosphate uridylyltransferase (2.7.7.23) (UF01474_C)
   N-acetyl-alpha-D-glucosamine 1-phosphate(2-) + H+ + UTP(4-) => diphosphate(3-) + UDP-N-acetyl-alpha-D-glucosamine(2-)  (cytosol)
   Genes: NP_010180.1

6. UDP-N-acetyl-D-glucosamine:chitin 4-beta-N-acetylglucosaminyl-transferase (2.4.1.16) (UF01102_C)
   UDP-N-acetyl-alpha-D-glucosamine(2-) => Chitin monomer + H+ + UDP(3-)  (cytosol)
   Genes: NP_009579.1 or NP_014207.2

7. Chitin amidohydrolase (3.5.1.41) (UF01771_C)
   Chitin monomer + H2O => acetate + chitosan + H+  (cytosol)
   Genes: NP_013411.1 or NP_013410.1

Genes: NP_012772.1, NP_013623.1, NP_116637.1, NP_009579.1, NP_014207.2, NP_011261.1, NP_010804.3, NP_116711.3, NP_009890.1, NP_010180.1, NP_013411.1, NP_013410.1, NP_010856.1